Path2Models BMID000000142156: Retinol metabolism
Organism: Salmonella paratyphi B (strain ATCC BAA-1250 / SPB7)
2 reactions and 2 genes.
The model assigns no subsystems; reactions are grouped by the KEGG pathway of their KEGG reaction, so a group may be only a fragment of its pathway. Arrows are two-way because the pipeline did not curate directions.

reaction | equation | compartment | EC | gene rule | PMID
retinol:NAD+ oxidoreductase | H(+) + NADH(2-) + retinal <-> all-trans-retinol + NAD(+) | intracellular | 1.1.1.1, 1.1.1.105 | SPAB_01652 or SPAB_01731 | -
retinol: NADP+ oxidoreductase | H(+) + retinal + NADPH <-> all-trans-retinol + NADP(+) | intracellular | 1.1.1.-, 1.1.1.105, 1.1.1.300 | SPAB_01652 or SPAB_01731 | -